# Cardiolipin Biosynthesis CL(i-15:0/i-15:0/a-17:0/25:0) (SMP0436112)

Organism: Homo sapiens
Category: Metabolite Pathway / Metabolic

## Summary
Cardiolipin (CL) is an important component of the inner mitochondrial membrane where it constitutes about 20% of the total lipid composition. It is essential for the optimal function of numerous enzymes that are involved in mitochondrial energy metabolism (Wikipedia). Cardiolipin biosynthesis occurs mainly in the mitochondria, but there also exists an alternative synthesis route for CDP-diacylglycerol that takes place in the endoplasmic reticulum. This second route may supplement this pathway. All membrane-localized enzymes are coloured dark green in the image. First, dihydroxyacetone phosphate (or glycerone phosphate) from glycolysis is used by the cytosolic enzyme glycerol-3-phosphate dehydrogenase [NAD(+)] to synthesize sn-glycerol 3-phosphate. Second, the mitochondrial outer membrane enzyme glycerol-3-phosphate acyltransferase esterifies an acyl-group to the sn-1 position of sn-glycerol 3-phosphate to form 1-acyl-sn-glycerol 3-phosphate (lysophosphatidic acid or LPA). Third, the enzyme 1-acyl-sn-glycerol-3-phosphate acyltransferase converts LPA into phosphatidic acid (PA or 1,2-diacyl-sn-glycerol 3-phosphate) by esterifying an acyl-group to the sn-2 position of the glycerol backbone. PA is then transferred to the inner mitochondrial membrane to continue cardiolipin synthesis. Fourth, magnesium-dependent phosphatidate cytidylyltransferase catalyzes the conversion of PA into CDP-diacylglycerol. Fifth, CDP-diacylglycerol--glycerol-3-phosphate 3-phosphatidyltransferase synthesizes phosphatidylglycerophosphate (PGP). Sixth, phosphatidylglycerophosphatase and protein-tyrosine phosphatase dephosphorylates PGP to form phosphatidylglycerol (PG). Last, cardiolipin synthase catalyzes the synthesis of cardiolipin by transferring a phosphatidyl group from a second CDP-diacylglycerol to PG. It requires a divalent metal cation cofactor.

## Proteins
Glycerol-3-phosphate dehydrogenase [NAD(+)], cytoplasmic (GPD1, P21695); 1-Acyl-sn-glycerol-3-phosphate acyltransferase epsilon (AGPAT5, Q9NUQ2); Phosphatidate cytidylyltransferase 2 (CDS2, O95674); CDP-diacylglycerol--glycerol-3-phosphate 3-phosphatidyltransferase, mitochondrial (PGS1, Q32NB8); Phosphatidylglycerophosphatase and protein-tyrosine phosphatase 1 (PTPMT1, Q8WUK0); Cardiolipin synthase (CRLS1, Q9UJA2); Glycerol-3-phosphate acyltransferase

## Genes in the diagram
GPAM

## Metabolites
CDP-DG(i-15:0/i-15:0); Coenzyme A; Cytidine monophosphate; Cytidine triphosphate; Dihydroxyacetone phosphate; Glycerol 3-phosphate; Hydrogen Ion; Isopentadecanoyl-CoA; LysoPA(i-15:0/0:0); NAD; NADH; PA(i-15:0/i-15:0); PG(16:0/16:0); Phosphate; Pyrophosphate; Water

## Reactions among these elements
1. Dihydroxyacetone phosphate + NADH => Glycerol 3-phosphate + NAD; catalyst: Glycerol-3-phosphate dehydrogenase [NAD(+)], cytoplasmic (GPD1)
2. Isopentadecanoyl-CoA + Glycerol 3-phosphate => Coenzyme A + LysoPA(i-15:0/0:0); catalyst: Glycerol-3-phosphate acyltransferase

## References
PMID 16678169, PMID 21173190, PMID 22409430, PMID 18238778, PMID 16460752, PMID 24549054, PMID 7772607, PMID 14702039, PMID 17974005